Transport in Mycoplasmoides genitalium G37
Subsystem of Mycoplasma_genitalium_G37_[WGS]_SEED_model (yw595/SEED), a genome-scale metabolic model of Mycoplasmoides genitalium G37. It holds 62 reactions and 25 genes.
The model file names no subsystems; reactions are grouped by the subsystem or pathway that their identifiers have in BiGG, VMH, KEGG or MetaCyc, so a group may be only a fragment of its pathway.

- H2O [cytosol] + ATP [cytosol] + Putrescine [extracellular] → ADP [cytosol] + Phosphate [cytosol] + H+ [cytosol] + Putrescine [cytosol]. Putrescine-ABC transport (EC 3.6.3.31), encoded by peg.212 and peg.213 and peg.214 and peg.215 and peg.216 and peg.217 and peg.218.
- Ornithine [cytosol] + Putrescine [extracellular] ⇌ Ornithine [extracellular] + Putrescine [cytosol]. putrescine/ornithine antiporter, encoded by AUTOCOMPLETION.
- H2O [cytosol] + ATP [cytosol] + Phosphate [extracellular] ⇌ ADP [cytosol] + 2 Phosphate [cytosol] + H+ [cytosol]. Orthophosphate-ABC transport (EC 3.6.3.27, 3.A.1.7.-, 7.3.2.1), encoded by (peg.87 and peg.88 and peg.89) or (peg.87 and peg.88 and peg.89).
- H2O [cytosol] + ATP [cytosol] + ala-L-Thr-L [extracellular] → ADP [cytosol] + Phosphate [cytosol] + H+ [cytosol] + ala-L-Thr-L [cytosol]. Dipeptide transport via ABC system (ala-thr) (EC 3.A.1.5.-), encoded by (peg.121 and peg.122) or (peg.566 and peg.567).
- H2O [cytosol] + ATP [cytosol] + met-L-ala-L [extracellular] → ADP [cytosol] + Phosphate [cytosol] + H+ [cytosol] + met-L-ala-L [cytosol]. Dipeptide transport via ABC system (met-ala) (EC 3.A.1.5.-), encoded by (peg.121 and peg.122) or (peg.566 and peg.567).
- D-Glucose [extracellular] + Phosphoenolpyruvate [cytosol] ⇌ Pyruvate [cytosol] + D-glucose-6-phosphate [cytosol]. Glucose-phosphotransferase (PTS) system, encoded by peg.557.
- Phosphoenolpyruvate [cytosol] + D-Fructose [extracellular] ⇌ Pyruvate [cytosol] + D-fructose-1-phosphate [cytosol]. D-fructose transport via PEP:Pyr PTS, encoded by peg.211 and peg.240 and peg.64 and peg.65.
- NADH [cytosol] + 3 H+ [cytosol] + Menaquinone 8 [cytosol] ⇌ NAD [cytosol] + 2 H+ [extracellular] + Menaquinol 8 [cytosol]. NADH dehydrogenase (menaquinone-8 & 2 protons) (EC 1.6.5.3), encoded by peg.522.
- H2O [cytosol] + ATP [cytosol] + gly-asp-L [extracellular] → ADP [cytosol] + Phosphate [cytosol] + H+ [cytosol] + gly-asp-L [cytosol]. Dipeptide transport via ABC system (gly-asp) (EC 3.6.3.23), encoded by (peg.121 and peg.122) or (peg.566 and peg.567).
- K+ [extracellular] ⇌ K+ [cytosol]. Potassium uptake (EC 1.A.1.-.-), encoded by peg.301.
- H2O [cytosol] + ATP [cytosol] + ala-L-asp-L [extracellular] → ADP [cytosol] + Phosphate [cytosol] + H+ [cytosol] + ala-L-asp-L [cytosol]. Dipeptide transport via ABC system (ala-asp) (EC 3.6.3.23, 3.A.1.5.-), encoded by (peg.121 and peg.122) or (peg.566 and peg.567).
- H2O [cytosol] + ATP [cytosol] + Gly-Met [extracellular] → ADP [cytosol] + Phosphate [cytosol] + H+ [cytosol] + Gly-Met [cytosol]. Dipeptide transport via ABC system (gly-met) (EC 3.6.3.23, 3.A.1.5.-), encoded by (peg.121 and peg.122) or (peg.566 and peg.567).
- H2O [cytosol] + ATP [cytosol] + ala-L-glu-L [extracellular] → ADP [cytosol] + Phosphate [cytosol] + H+ [cytosol] + ala-L-glu-L [cytosol]. Dipeptide transport via ABC system (ala-glu) (EC 3.A.1.5.-), encoded by (peg.121 and peg.122) or (peg.566 and peg.567).
- H2O [cytosol] + ATP [cytosol] + Gly-Gln [extracellular] → ADP [cytosol] + Phosphate [cytosol] + H+ [cytosol] + Gly-Gln [cytosol]. Dipeptide transport via ABC system (gly-gln) (EC 3.6.3.23, 3.A.1.5.-), encoded by (peg.121 and peg.122) or (peg.566 and peg.567).
- H2O [cytosol] + ATP [cytosol] + Ala-Leu [extracellular] → ADP [cytosol] + Phosphate [cytosol] + H+ [cytosol] + Ala-Leu [cytosol]. Dipeptide transport via ABC system (ala-leu) (EC 3.6.3.23, 3.A.1.5.-), encoded by (peg.121 and peg.122) or (peg.566 and peg.567).
- H2O [cytosol] + ATP [cytosol] + gly-pro-L [extracellular] → ADP [cytosol] + Phosphate [cytosol] + H+ [cytosol] + gly-pro-L [cytosol]. Dipeptide transport via ABC system (gly-pro-L) (EC 3.A.1.5.-), encoded by (peg.121 and peg.122) or (peg.566 and peg.567).
- H2O [cytosol] + ATP [cytosol] + Gly-Tyr [extracellular] → ADP [cytosol] + Phosphate [cytosol] + Gly-Tyr [cytosol]. Gly-Try ABC transporters (EC 3.A.1.5.-), encoded by (peg.121 and peg.122) or (peg.566 and peg.567).
- H2O [cytosol] + ATP [cytosol] + Gly-Cys [extracellular] → ADP [cytosol] + Phosphate [cytosol] + Gly-Cys [cytosol]. Gly-Cys ABC transporters (EC 3.A.1.5.-), encoded by (peg.121 and peg.122) or (peg.566 and peg.567).
- H2O [cytosol] + ATP [cytosol] + gly-asn-L [extracellular] → ADP [cytosol] + Phosphate [cytosol] + H+ [cytosol] + gly-asn-L [cytosol]. Dipeptide transport via ABC system (gly-asn) (EC 3.A.1.5.-), encoded by (peg.121 and peg.122) or (peg.566 and peg.567).
- H+ [extracellular] + K+ [cytosol] ⇌ H+ [cytosol] + K+ [extracellular]. potassium transport out via proton antiport (EC 2.A.37.-.-), encoded by peg.592 and peg.593.
- NADH [cytosol] + 4.5 H+ [cytosol] + Ubiquinone-8 [cytosol] ⇌ NAD [cytosol] + 3.5 H+ [extracellular] + Ubiquinol-8 [cytosol]. NADH dehydrogenase (ubiquinone-8 & 3.5 protons) (EC 1.6.5.3), encoded by peg.522.
- H2O [cytosol] + ATP [cytosol] + L-alanylglycine [extracellular] → ADP [cytosol] + Phosphate [cytosol] + H+ [cytosol] + L-alanylglycine [cytosol]. Dipeptide transport via ABC system (ala-gly) (EC 3.6.3.23, 3.A.1.5.-), encoded by (peg.121 and peg.122) or (peg.566 and peg.567).
- H2O [cytosol] + ATP [cytosol] + Ala-His [extracellular] → ADP [cytosol] + Phosphate [cytosol] + H+ [cytosol] + Ala-His [cytosol]. Dipeptide transport via ABC system (ala-his) (EC 3.6.3.23, 3.A.1.5.-), encoded by (peg.121 and peg.122) or (peg.566 and peg.567).
- H2O [cytosol] + ATP [cytosol] + Cys-Gly [extracellular] → ADP [cytosol] + Phosphate [cytosol] + H+ [cytosol] + Cys-Gly [cytosol]. Dipeptide transport via ABC system (cgly) (EC 3.6.3.23, 3.A.1.5.-), encoded by (peg.121 and peg.122) or (peg.566 and peg.567).
- H2O [cytosol] + ATP [cytosol] + Gly-Phe [extracellular] → ADP [cytosol] + Phosphate [cytosol] + Gly-Phe [cytosol]. Gly-Phe ABC transporters (EC 3.A.1.5.-), encoded by (peg.121 and peg.122) or (peg.566 and peg.567).
- H2O [cytosol] + ATP [cytosol] + gly-glu-L [extracellular] → ADP [cytosol] + Phosphate [cytosol] + H+ [cytosol] + gly-glu-L [cytosol]. Dipeptide transport via ABC system (gly-glu), encoded by (peg.121 and peg.122) or (peg.566 and peg.567).
- H2O [cytosol] + ATP [cytosol] + Spermidine [extracellular] → ADP [cytosol] + Phosphate [cytosol] + H+ [cytosol] + Spermidine [cytosol]. Spermidine-ABC transport (EC 3.6.3.31), encoded by peg.212 and peg.213 and peg.214 and peg.215 and peg.216 and peg.217 and peg.218.
- H2O [cytosol] + ATP [cytosol] + Ala-Gln [extracellular] → ADP [cytosol] + Phosphate [cytosol] + H+ [cytosol] + Ala-Gln [cytosol]. Dipeptide transport via ABC system (ala-gln) (EC 3.6.3.23, 3.A.1.5.-), encoded by (peg.121 and peg.122) or (peg.566 and peg.567).
- NADH [cytosol] + 3.8 H+ [cytosol] + 2-Demethylmenaquinone 8 [cytosol] ⇌ NAD [cytosol] + 2.8 H+ [extracellular] + 2-Demethylmenaquinol 8 [cytosol]. NADH dehydrogenase (demethylmenaquinone-8 & 2.8 protons) (EC 1.6.5.3), encoded by peg.522.
- H2O [cytosol] + ATP [cytosol] + Gly-Leu [extracellular] → ADP [cytosol] + Phosphate [cytosol] + Gly-Leu [cytosol]. Gly-Leu ABC transporters (EC 3.A.1.5.-), encoded by (peg.121 and peg.122) or (peg.566 and peg.567).
- H2O [cytosol] → H2O [extracellular]. H2Ot5, spontaneous (no gene).
- CO2 [extracellular] ⇌ CO2 [cytosol]. CO2 transport via diffusion, spontaneous (no gene).
- O2 [extracellular] ⇌ O2 [cytosol]. O2 transport via diffusion, spontaneous (no gene).
- Urea [extracellular] ⇌ Urea [cytosol]. Urea transport via facilitate diffusion, spontaneous (no gene).
- Sulfate [extracellular] + H+ [extracellular] ⇌ Sulfate [cytosol] + H+ [cytosol]. sulfate transport in via proton symport (EC 2.A.53.-.-), encoded by UNIVERSAL.
- Cl- [extracellular] ⇌ Cl- [cytosol]. chlorideion transport out via diffusion, encoded by UNIVERSAL.
- H2O [cytosol] + ATP [cytosol] + Mg_Mg [extracellular] → ADP [cytosol] + Phosphate [cytosol] + H+ [cytosol] + Mg_Mg [cytosol]. magnesium transport via ABC system (EC 3.6.3.2, 7.2.2.m), encoded by UNIVERSAL.
- H2O [cytosol] + ATP [cytosol] + fe3 [extracellular] → ADP [cytosol] + Phosphate [cytosol] + H+ [cytosol] + fe3 [cytosol]. Fe3+-ABC transport (EC 3.6.3.30, 7.2.2.e), encoded by UNIVERSAL.
- H2O [cytosol] + ATP [cytosol] + Fe2+ [extracellular] → ADP [cytosol] + Phosphate [cytosol] + H+ [cytosol] + Fe2+ [cytosol]. iron (II) transport via ABC system, encoded by UNIVERSAL.
- H+ [extracellular] + Deoxyinosine [extracellular] ⇌ H+ [cytosol] + Deoxyinosine [cytosol]. deoxyinosine transport in via proton symport, encoded by AUTOCOMPLETION.
- H2O [cytosol] + ATP [cytosol] + Mn2+ [extracellular] → ADP [cytosol] + Phosphate [cytosol] + Mn2+ [cytosol] + H+ [cytosol]. Manganese-ABC transport (EC 3.6.3.35, 3.A.1.15.-, 7.2.2.c), encoded by AUTOCOMPLETION.
- H+ [extracellular] + Thymine [extracellular] ⇌ H+ [cytosol] + Thymine [cytosol]. thymine transport in/out via proton symport, encoded by AUTOCOMPLETION.
- CoA [extracellular] ⇌ CoA [cytosol]. CoA transporter, encoded by AUTOCOMPLETION.
- H+ [extracellular] + Folate [extracellular] ⇌ H+ [cytosol] + Folate [cytosol]. FOLt, encoded by AUTOCOMPLETION.
- L-Tryptophan [extracellular] + H+ [extracellular] ⇌ L-Tryptophan [cytosol] + H+ [cytosol]. L-tryptophan transport in via proton symport (EC 2.A.3.1.-), encoded by AUTOCOMPLETION.
- H+ [extracellular] + Adenosine [extracellular] ⇌ H+ [cytosol] + Adenosine [cytosol]. ADNt2r, encoded by AUTOCOMPLETION.
- H+ [extracellular] + Cytidine [extracellular] ⇌ H+ [cytosol] + Cytidine [cytosol]. Cytidine ion-coupled transport, encoded by AUTOCOMPLETION.
- H+ [extracellular] + Guanosine [extracellular] ⇌ H+ [cytosol] + Guanosine [cytosol]. Guanosine ion-coupled transport, encoded by AUTOCOMPLETION.
- Nitrite [cytosol] ⇌ Nitrite [extracellular]. nark, encoded by AUTOCOMPLETION.
- H+ [extracellular] + Cyanate [extracellular] ⇌ H+ [cytosol] + Cyanate [cytosol]. Cyanate transport via proton symport, encoded by AUTOCOMPLETION.
- Niacin [extracellular] ⇌ Niacin [cytosol]. NACUP, encoded by AUTOCOMPLETION.
- H2O [cytosol] + ATP [cytosol] + Co2+ [extracellular] → ADP [cytosol] + Phosphate [cytosol] + H+ [cytosol] + Co2+ [cytosol]. Cobalt-ABC transport, encoded by AUTOCOMPLETION.
- H2O [cytosol] + ATP [cytosol] + L-Valine [extracellular] → ADP [cytosol] + Phosphate [cytosol] + H+ [cytosol] + L-Valine [cytosol]. L-Valine-ABC transport (EC 3.6.3.22), encoded by AUTOCOMPLETION.
- H2O [cytosol] + ATP [cytosol] + L-Arginine [extracellular] → ADP [cytosol] + Phosphate [cytosol] + L-Arginine [cytosol] + H+ [cytosol]. L-Arginine-ABC transport (EC 3.6.3.21, 3.A.1.3.-), encoded by AUTOCOMPLETION.
- H+ [extracellular] + L-Methionine S-oxide [extracellular] ⇌ H+ [cytosol] + L-Methionine S-oxide [cytosol]. L-Methionine S-oxide transport via proton symport, encoded by AUTOCOMPLETION.
- H2O [cytosol] + ATP [cytosol] + Zn2+ [extracellular] → ADP [cytosol] + Phosphate [cytosol] + Zn2+ [cytosol] + H+ [cytosol]. Zinc-ABC transport (EC 3.A.1.15.-, 7.2.2.s), encoded by AUTOCOMPLETION.
- H+ [extracellular] + Riboflavin [extracellular] ⇌ H+ [cytosol] + Riboflavin [cytosol]. riboflavin transport in/out via proton symport, encoded by AUTOCOMPLETION.
- H+ [extracellular] + Allantoin [extracellular] ⇌ H+ [cytosol] + Allantoin [cytosol]. allantoin transport in via proton symport, encoded by AUTOCOMPLETION.
- H2O [cytosol] + ATP [cytosol] + L-Isoleucine [extracellular] → ADP [cytosol] + Phosphate [cytosol] + H+ [cytosol] + L-Isoleucine [cytosol]. L-Isoleucine-ABC transport (EC 3.6.3.22), encoded by AUTOCOMPLETION.
- H2O [cytosol] + ATP [cytosol] + Cu2+ [extracellular] → ADP [cytosol] + Phosphate [cytosol] + Cu2+ [cytosol] + H+ [cytosol]. Copper transport via ABC system, encoded by AUTOCOMPLETION.
- H2O [cytosol] + ATP [cytosol] + L-Lysine [extracellular] → ADP [cytosol] + Phosphate [cytosol] + L-Lysine [cytosol] + H+ [cytosol]. L-Lysine-ABC transport (EC 3.6.3.21), encoded by AUTOCOMPLETION.
- H2O [cytosol] + ATP [cytosol] + Ca2+ [extracellular] → ADP [cytosol] + Phosphate [cytosol] + Ca2+ [cytosol] + H+ [cytosol]. calcium transport via ABC system (EC 3.6.3.-), encoded by AUTOCOMPLETION.

Genes: peg.212, peg.213, peg.214, peg.215, peg.216, peg.217, peg.218, peg.87, peg.88, peg.89, peg.121, peg.122, peg.566, peg.567, peg.557, peg.522, peg.301, peg.211, peg.240, peg.64, peg.65, peg.592, peg.593, UNIVERSAL, AUTOCOMPLETION